A KEGG organism pathway
Organism: Francisella philomiragia subsp. philomiragia ATCC 25015 O#319L (Prokaryotes > Bacteria > other Gammaproteobacteria > Francisella)
Projected from a reference pathway through KEGG orthologs, so not all of it need apply to this organism.

Reaction sequence 1:
(1) Pantothenate => D-4'-Phosphopantothenate. ATP + Pantothenate <=> ADP + D-4'-Phosphopantothenate (R03018, EC 2.7.1.33). Catalysed by type III pantothenate kinase: coaX (BZ13_1023), coaX (BZ13_665).
(2) D-4'-Phosphopantothenate => (R)-4'-Phosphopantothenoyl-L-cysteine. CTP + D-4'-Phosphopantothenate + L-Cysteine <=> CMP + Diphosphate + (R)-4'-Phosphopantothenoyl-L-cysteine (R04231, EC 6.3.2.5). Catalysed by phosphopantothenoylcysteine decarboxylase / phosphopantothenate---cysteine ligase: coaBC (BZ13_109).
(3) (R)-4'-Phosphopantothenoyl-L-cysteine => Pantetheine 4'-phosphate. (R)-4'-Phosphopantothenoyl-L-cysteine <=> Pantetheine 4'-phosphate + CO2 (R03269, EC 4.1.1.36). Catalysed by phosphopantothenoylcysteine decarboxylase / phosphopantothenate---cysteine ligase: coaBC.
(4) Pantetheine 4'-phosphate <=> Dephospho-CoA. ATP + Pantetheine 4'-phosphate <=> Diphosphate + Dephospho-CoA (R03035, EC 2.7.7.3). Catalysed by pantetheine-phosphate adenylyltransferase: coaD (BZ13_1953).
(5) Dephospho-CoA => CoA. ATP + Dephospho-CoA <=> ADP + CoA (R00130, EC 2.7.1.24). Catalysed by dephospho-CoA kinase: coaE (BZ13_880).

Reaction sequence 2:
(1) L-Valine <=> 3-Methyl-2-oxobutanoic acid. L-Valine + 2-Oxoglutarate <=> 3-Methyl-2-oxobutanoic acid + L-Glutamate (R01214, EC 2.6.1.42). Catalysed by branched-chain amino acid aminotransferase: ilvE (BZ13_1263).
(2) 3-Methyl-2-oxobutanoic acid => 2-Dehydropantoate. 5,10-Methylenetetrahydrofolate + 3-Methyl-2-oxobutanoic acid + H2O <=> Tetrahydrofolate + 2-Dehydropantoate (R01226, EC 2.1.2.11). Catalysed by 3-methyl-2-oxobutanoate hydroxymethyltransferase: panB (BZ13_662).
(3) 2-Dehydropantoate <=> (R)-Pantoate. (R)-Pantoate + NADP+ <=> 2-Dehydropantoate + NADPH + H+ (R02472, EC 1.1.1.169). Catalysed by 2-dehydropantoate 2-reductase: BZ13_661.
(4) New starting compound: L-Aspartate => beta-Alanine. L-Aspartate <=> beta-Alanine + CO2 (R00489, EC 4.1.1.11). Catalysed by aspartate 1-decarboxylase: panD (BZ13_664).
(5) (R)-Pantoate + beta-Alanine => Pantothenate. ATP + (R)-Pantoate + beta-Alanine <=> AMP + Diphosphate + Pantothenate (R02473, EC 6.3.2.1). Catalysed by pantoate--beta-alanine ligase: panC (BZ13_663).

Further reactions:
  CoA + Apo-[acyl-carrier protein] => Acyl-carrier protein + Adenosine 3',5'-bisphosphate. CoA + Apo-[acyl-carrier protein] <=> Adenosine 3',5'-bisphosphate + Acyl-carrier protein (R01625, EC 2.7.8.-). Catalysed by 4'-phosphopantetheinyl transferase: BZ13_1129, BZ13_1874.
  Pyruvate => (S)-2-Acetolactate. (S)-2-Acetolactate + CO2 <=> 2 Pyruvate (R00226, EC 2.2.1.6). Catalysed by acetolactate synthase I/II/III large subunit: ilvB (BZ13_438); acetolactate synthase I/III small subunit: BZ13_437.
  (S)-2-Acetolactate => (R)-2,3-Dihydroxy-3-methylbutanoate. (R)-2,3-Dihydroxy-3-methylbutanoate + NADP+ <=> (S)-2-Acetolactate + NADPH + H+ (R04439, EC 1.1.1.86). Catalysed by ketol-acid reductoisomerase: ilvC (BZ13_436).
  (R)-2,3-Dihydroxy-3-methylbutanoate => 3-Methyl-2-oxobutanoic acid. (R)-2,3-Dihydroxy-3-methylbutanoate <=> 3-Methyl-2-oxobutanoic acid + H2O (R04441, EC 4.2.1.9). Catalysed by dihydroxy-acid dehydratase: ilvD (BZ13_439).
  Pantetheine => Pantetheine 4'-phosphate. ATP + Pantetheine <=> ADP + Pantetheine 4'-phosphate (R02971, EC 2.7.1.33). Catalysed by type III pantothenate kinase: coaX.
  N-((R)-Pantothenoyl)-L-cysteine => (R)-4'-Phosphopantothenoyl-L-cysteine. ATP + N-((R)-Pantothenoyl)-L-cysteine <=> ADP + (R)-4'-Phosphopantothenoyl-L-cysteine (R04391, EC 2.7.1.33). Catalysed by type III pantothenate kinase: coaX.

Name of this pathway: Pantothenate and CoA biosynthesis - Francisella philomiragia subsp. philomiragia ATCC 25015 O#319L
KEGG pathway fpt00770
Class: Metabolism > Metabolism of cofactors and vitamins

Modules complete in this genome:
  Valine/isoleucine biosynthesis, pyruvate => valine / 2-oxobutanoate => isoleucine (M00019)
  Coenzyme A biosynthesis, pantothenate => CoA (M00120)
